One subsystem of C_acetobutylicum (DriesClose/Validation-PaRMMoSaHN), a genome-scale metabolic model of an organism or community that the file does not name: 4 reactions and 4 genes.

1. pyruvate:thiamin diphosphate acetaldehydetransferase (decarboxylating), EC 2.2.1.6, 4.1.3.18
   H+ + Pyruvate + TPP => CO2 + 2-Hydroxyethyl-ThPP  (cytosol)
   Genes: ((BCPNCO_16165 or BCPNCO_18665) and BCPNCO_16195) or BCPNCO_19235
   KEGG R00014; MetaNetX MNXR102428

2. rxn00544, EC 4.1.1.1
   TPP + Acetaldehyde <=> 2-Hydroxyethyl-ThPP  (cytosol)
   Genes: BCPNCO_19235
   KEGG R00755; MetaNetX MNXR102421

3. pyruvate carboxy-lyase (acetaldehyde-forming), EC 4.1.1.1
   H+ + Pyruvate => CO2 + Acetaldehyde  (cytosol)
   Genes: BCPNCO_19235
   KEGG R00224; MetaNetX MNXR103379

4. 4-Methyl-2-oxopentanoate decarboxylase, EC 4.1.1.1
   H+ + 4MOP => CO2 + 3-Methylbutanal  (cytosol)
   Genes: BCPNCO_19235
   MetaNetX MNXR95033

Genes: BCPNCO_16165, BCPNCO_18665, BCPNCO_16195, BCPNCO_19235

Subsystem: acetaldehyde biosynthesis II